ecModel (SysBioChalmers/EnzymeConstrained_humanModels): Exchange/demand reactions (part 2 of 6)
Organism: Homo sapiens
1411 reactions and 7 genes.

- Chenodeoxycholic acid-3glucuronide, CDCA-3G [cytosol] -> Chenodeoxycholic acid-3glucuronide, CDCA-3G [boundary]. DM_cdca3g(c), no gene assigned. Closed in the default model.
- Chenodeoxycholic acid-3glucuronide, CDCA-3G [boundary] -> Chenodeoxycholic acid-3glucuronide, CDCA-3G [extracellular]. EX_cdca3g(e) (reversible), no gene assigned.
- Chenodeoxycholic acid-3glucuronide, CDCA-3G [extracellular] -> Chenodeoxycholic acid-3glucuronide, CDCA-3G [boundary]. EX_cdca3g(e), no gene assigned.
- Coprostanol [cytosol] -> Coprostanol [boundary]. DM_coprost(c), no gene assigned. Closed in the default model.
- Coprostanol [boundary] -> Coprostanol [extracellular]. EX_coprost(e) (reversible), no gene assigned.
- Coprostanol [extracellular] -> Coprostanol [boundary]. EX_coprost(e), no gene assigned.
- Deoxycholic acid-24glucuronide, CDA-24G [cytosol] -> Deoxycholic acid-24glucuronide, CDA-24G [boundary]. DM_dca24g(c), no gene assigned. Closed in the default model.
- Deoxycholic acid-24glucuronide, CDA-24G [boundary] -> Deoxycholic acid-24glucuronide, CDA-24G [extracellular]. EX_dca24g(e) (reversible), no gene assigned.
- Deoxycholic acid-24glucuronide, CDA-24G [extracellular] -> Deoxycholic acid-24glucuronide, CDA-24G [boundary]. EX_dca24g(e), no gene assigned.
- Deoxycholic acid-3glucuronide, CDA-3G [cytosol] -> Deoxycholic acid-3glucuronide, CDA-3G [boundary]. DM_dca3g(c), no gene assigned. Closed in the default model.
- Deoxycholic acid-3glucuronide, CDA-3G [boundary] -> Deoxycholic acid-3glucuronide, CDA-3G [extracellular]. EX_dca3g(e) (reversible), no gene assigned.
- Deoxycholic acid-3glucuronide, CDA-3G [extracellular] -> Deoxycholic acid-3glucuronide, CDA-3G [boundary]. EX_dca3g(e), no gene assigned.
- Deoxycholic acid 3-sulfate [cytosol] -> Deoxycholic acid 3-sulfate [boundary]. DM_dca3s(c), no gene assigned. Closed in the default model.
- Deoxycholic acid 3-sulfate [boundary] -> Deoxycholic acid 3-sulfate [extracellular]. EX_dca3s(e) (reversible), no gene assigned.
- Deoxycholic acid 3-sulfate [extracellular] -> Deoxycholic acid 3-sulfate [boundary]. EX_dca3s(e), no gene assigned.
- Glycocholic acid 3-sulfate [cytosol] -> Glycocholic acid 3-sulfate [boundary]. DM_gca3s(c), no gene assigned. Closed in the default model.
- Glycocholic acid 3-sulfate [boundary] -> Glycocholic acid 3-sulfate [extracellular]. EX_gca3s(e) (reversible), no gene assigned.
- Glycocholic acid 3-sulfate [extracellular] -> Glycocholic acid 3-sulfate [boundary]. EX_gca3s(e), no gene assigned.
- Glycochenodeoxycholic acid 3-sulfate [cytosol] -> Glycochenodeoxycholic acid 3-sulfate [boundary]. DM_gcdca3s(c), no gene assigned. Closed in the default model.
- Glycochenodeoxycholic acid 3-sulfate [boundary] -> Glycochenodeoxycholic acid 3-sulfate [extracellular]. EX_gcdca3s(e) (reversible), no gene assigned.
- Glycochenodeoxycholic acid 3-sulfate [extracellular] -> Glycochenodeoxycholic acid 3-sulfate [boundary]. EX_gcdca3s(e), no gene assigned.
- Glycodeoxycholic acid 3-sulfate [cytosol] -> Glycodeoxycholic acid 3-sulfate [boundary]. DM_gdca3s(c), no gene assigned. Closed in the default model.
- Glycodeoxycholic acid 3-sulfate [boundary] -> Glycodeoxycholic acid 3-sulfate [extracellular]. EX_gdca3s(e) (reversible), no gene assigned.
- Glycodeoxycholic acid 3-sulfate [extracellular] -> Glycodeoxycholic acid 3-sulfate [boundary]. EX_gdca3s(e), no gene assigned.
- Glycoursodeoxycholic acid 3-sulfate [cytosol] -> Glycoursodeoxycholic acid 3-sulfate [boundary]. DM_gudca3s(c), no gene assigned. Closed in the default model.
- Glycoursodeoxycholic acid 3-sulfate [boundary] -> Glycoursodeoxycholic acid 3-sulfate [extracellular]. EX_gudca3s(e) (reversible), no gene assigned.
- Glycoursodeoxycholic acid 3-sulfate [extracellular] -> Glycoursodeoxycholic acid 3-sulfate [boundary]. EX_gudca3s(e), no gene assigned.
- Hyocholic acid-24glucuronide, HCA-24G [cytosol] -> Hyocholic acid-24glucuronide, HCA-24G [boundary]. DM_hca24g(c), no gene assigned. Closed in the default model.
- Hyocholic acid-24glucuronide, HCA-24G [boundary] -> Hyocholic acid-24glucuronide, HCA-24G [extracellular]. EX_hca24g(e) (reversible), no gene assigned.
- Hyocholic acid-24glucuronide, HCA-24G [extracellular] -> Hyocholic acid-24glucuronide, HCA-24G [boundary]. EX_hca24g(e), no gene assigned.
- Hyocholic acid-6glucuronide, HCA-6G [cytosol] -> Hyocholic acid-6glucuronide, HCA-6G [boundary]. DM_hca6g(c), no gene assigned. Closed in the default model.
- Hyocholic acid-6glucuronide, HCA-6G [boundary] -> Hyocholic acid-6glucuronide, HCA-6G [extracellular]. EX_hca6g(e) (reversible), no gene assigned.
- Hyocholic acid-6glucuronide, HCA-6G [extracellular] -> Hyocholic acid-6glucuronide, HCA-6G [boundary]. EX_hca6g(e), no gene assigned.
- Hyodeoxycholic acid-24glucuronide, HDCA-24G [cytosol] -> Hyodeoxycholic acid-24glucuronide, HDCA-24G [boundary]. DM_hdca24g(c), no gene assigned. Closed in the default model.
- Hyodeoxycholic acid-24glucuronide, HDCA-24G [boundary] -> Hyodeoxycholic acid-24glucuronide, HDCA-24G [extracellular]. EX_hdca24g(e) (reversible), no gene assigned.
- Hyodeoxycholic acid-24glucuronide, HDCA-24G [extracellular] -> Hyodeoxycholic acid-24glucuronide, HDCA-24G [boundary]. EX_hdca24g(e), no gene assigned.
- Hyodeoxycholic acid-6glucuronide, HDCA-6G [cytosol] -> Hyodeoxycholic acid-6glucuronide, HDCA-6G [boundary]. DM_hdca6g(c), no gene assigned. Closed in the default model.
- Hyodeoxycholic acid-6glucuronide, HDCA-6G [boundary] -> Hyodeoxycholic acid-6glucuronide, HDCA-6G [extracellular]. EX_hdca6g(e) (reversible), no gene assigned.
- Hyodeoxycholic acid-6glucuronide, HDCA-6G [extracellular] -> Hyodeoxycholic acid-6glucuronide, HDCA-6G [boundary]. EX_hdca6g(e), no gene assigned.
- Hyocholic acid; gamma-Muricholate [cytosol] -> Hyocholic acid; gamma-Muricholate [boundary]. DM_hyochol(c), no gene assigned. Closed in the default model.
- Hyocholic acid; gamma-Muricholate [boundary] -> Hyocholic acid; gamma-Muricholate [extracellular]. EX_hyochol(e) (reversible), no gene assigned.
- Hyocholic acid; gamma-Muricholate [extracellular] -> Hyocholic acid; gamma-Muricholate [boundary]. EX_hyochol(e), no gene assigned.
- Isochenodeoxycholic acid; 3beta,7alpha-Dihydroxy-5beta-cholanic acid [cytosol] -> Isochenodeoxycholic acid; 3beta,7alpha-Dihydroxy-5beta-cholanic acid [boundary]. DM_icdchol(c), no gene assigned. Closed in the default model.
- Isochenodeoxycholic acid; 3beta,7alpha-Dihydroxy-5beta-cholanic acid [boundary] -> Isochenodeoxycholic acid; 3beta,7alpha-Dihydroxy-5beta-cholanic acid [extracellular]. EX_icdchol(e) (reversible), no gene assigned.
- Isochenodeoxycholic acid; 3beta,7alpha-Dihydroxy-5beta-cholanic acid [extracellular] -> Isochenodeoxycholic acid; 3beta,7alpha-Dihydroxy-5beta-cholanic acid [boundary]. EX_icdchol(e), no gene assigned.
- Isochenodeoxycholic acid; 3beta,7alpha,12alpha-Trihydroxy-5beta-cholanic acid [cytosol] -> Isochenodeoxycholic acid; 3beta,7alpha,12alpha-Trihydroxy-5beta-cholanic acid [boundary]. DM_isochol(c), no gene assigned. Closed in the default model.
- Isochenodeoxycholic acid; 3beta,7alpha,12alpha-Trihydroxy-5beta-cholanic acid [boundary] -> Isochenodeoxycholic acid; 3beta,7alpha,12alpha-Trihydroxy-5beta-cholanic acid [extracellular]. EX_isochol(e) (reversible), no gene assigned.
- Isochenodeoxycholic acid; 3beta,7alpha,12alpha-Trihydroxy-5beta-cholanic acid [extracellular] -> Isochenodeoxycholic acid; 3beta,7alpha,12alpha-Trihydroxy-5beta-cholanic acid [boundary]. EX_isochol(e), no gene assigned.
- Lithocholic acid-24glucuronide, CDCA-24G [cytosol] -> Lithocholic acid-24glucuronide, CDCA-24G [boundary]. DM_lca24g(c), no gene assigned. Closed in the default model.
- Lithocholic acid-24glucuronide, CDCA-24G [boundary] -> Lithocholic acid-24glucuronide, CDCA-24G [extracellular]. EX_lca24g(e) (reversible), no gene assigned.
- Lithocholic acid-24glucuronide, CDCA-24G [extracellular] -> Lithocholic acid-24glucuronide, CDCA-24G [boundary]. EX_lca24g(e), no gene assigned.
- Lithocholic acid-3glucuronide, CDCA-3G [cytosol] -> Lithocholic acid-3glucuronide, CDCA-3G [boundary]. DM_lca3g(c), no gene assigned. Closed in the default model.
- Lithocholic acid-3glucuronide, CDCA-3G [boundary] -> Lithocholic acid-3glucuronide, CDCA-3G [extracellular]. EX_lca3g(e) (reversible), no gene assigned.
- Lithocholic acid-3glucuronide, CDCA-3G [extracellular] -> Lithocholic acid-3glucuronide, CDCA-3G [boundary]. EX_lca3g(e), no gene assigned.
- Lithocholic acid 3-sulfate [cytosol] -> Lithocholic acid 3-sulfate [boundary]. DM_lca3s(c), no gene assigned. Closed in the default model.
- Lithocholic acid 3-sulfate [boundary] -> Lithocholic acid 3-sulfate [extracellular]. EX_lca3s(e) (reversible), no gene assigned.
- Lithocholic acid 3-sulfate [extracellular] -> Lithocholic acid 3-sulfate [boundary]. EX_lca3s(e), no gene assigned.
- Taurocholic acid 3-sulfate [cytosol] -> Taurocholic acid 3-sulfate [boundary]. DM_tca3s(c), no gene assigned. Closed in the default model.
- Taurocholic acid 3-sulfate [boundary] -> Taurocholic acid 3-sulfate [extracellular]. EX_tca3s(e) (reversible), no gene assigned.
- Taurocholic acid 3-sulfate [extracellular] -> Taurocholic acid 3-sulfate [boundary]. EX_tca3s(e), no gene assigned.
- Taurochenodeoxycholic acid 3-sulfate [cytosol] -> Taurochenodeoxycholic acid 3-sulfate [boundary]. DM_tcdca3s(c), no gene assigned. Closed in the default model.
- Taurochenodeoxycholic acid 3-sulfate [boundary] -> Taurochenodeoxycholic acid 3-sulfate [extracellular]. EX_tcdca3s(e) (reversible), no gene assigned.
- Taurochenodeoxycholic acid 3-sulfate [extracellular] -> Taurochenodeoxycholic acid 3-sulfate [boundary]. EX_tcdca3s(e), no gene assigned.
- Taurodeoxycholic acid 3-sulfate [cytosol] -> Taurodeoxycholic acid 3-sulfate [boundary]. DM_tdca3s(c), no gene assigned. Closed in the default model.
- Taurodeoxycholic acid 3-sulfate [boundary] -> Taurodeoxycholic acid 3-sulfate [extracellular]. EX_tdca3s(e) (reversible), no gene assigned.
- Taurodeoxycholic acid 3-sulfate [extracellular] -> Taurodeoxycholic acid 3-sulfate [boundary]. EX_tdca3s(e), no gene assigned.
- Taurohyocholic acid; N-(3alpha,6alpha,7alpha-Trihydroxy-5beta-cholan-24-oyl)taurine [cytosol] -> Taurohyocholic acid; N-(3alpha,6alpha,7alpha-Trihydroxy-5beta-cholan-24-oyl)taurine [boundary]. DM_thyochol(c), no gene assigned. Closed in the default model.
- Taurohyocholic acid; N-(3alpha,6alpha,7alpha-Trihydroxy-5beta-cholan-24-oyl)taurine [boundary] -> Taurohyocholic acid; N-(3alpha,6alpha,7alpha-Trihydroxy-5beta-cholan-24-oyl)taurine [extracellular]. EX_thyochol(e) (reversible), no gene assigned.
- Taurohyocholic acid; N-(3alpha,6alpha,7alpha-Trihydroxy-5beta-cholan-24-oyl)taurine [extracellular] -> Taurohyocholic acid; N-(3alpha,6alpha,7alpha-Trihydroxy-5beta-cholan-24-oyl)taurine [boundary]. EX_thyochol(e), no gene assigned.
- Tauroursodeoxycholic acid 3-sulfate [cytosol] -> Tauroursodeoxycholic acid 3-sulfate [boundary]. DM_tudca3s(c), no gene assigned. Closed in the default model.
- Tauroursodeoxycholic acid 3-sulfate [boundary] -> Tauroursodeoxycholic acid 3-sulfate [extracellular]. EX_tudca3s(e) (reversible), no gene assigned.
- Tauroursodeoxycholic acid 3-sulfate [extracellular] -> Tauroursodeoxycholic acid 3-sulfate [boundary]. EX_tudca3s(e), no gene assigned.
- Ursocholic acid; 3alpha,7beta,12alpha-Trihydroxy-5beta-cholan-24-oic acid; 3alpha,7beta,12alpha-Trihydroxy-5beta-cholanic acid; 7beta-Hydroxyisocholic acid; 7-Epicholic acid [cytosol] -> Ursocholic acid; 3alpha,7beta,12alpha-Trihydroxy-5beta-cholan-24-oic acid; 3alpha,7beta,12alpha-Trihydroxy-5beta-cholanic acid; 7beta-Hydroxyisocholic acid; 7-Epicholic acid [boundary]. DM_uchol(c), no gene assigned. Closed in the default model.
- Ursocholic acid; 3alpha,7beta,12alpha-Trihydroxy-5beta-cholan-24-oic acid; 3alpha,7beta,12alpha-Trihydroxy-5beta-cholanic acid; 7beta-Hydroxyisocholic acid; 7-Epicholic acid [boundary] -> Ursocholic acid; 3alpha,7beta,12alpha-Trihydroxy-5beta-cholan-24-oic acid; 3alpha,7beta,12alpha-Trihydroxy-5beta-cholanic acid; 7beta-Hydroxyisocholic acid; 7-Epicholic acid [extracellular]. EX_uchol(e) (reversible), no gene assigned.
- Ursocholic acid; 3alpha,7beta,12alpha-Trihydroxy-5beta-cholan-24-oic acid; 3alpha,7beta,12alpha-Trihydroxy-5beta-cholanic acid; 7beta-Hydroxyisocholic acid; 7-Epicholic acid [extracellular] -> Ursocholic acid; 3alpha,7beta,12alpha-Trihydroxy-5beta-cholan-24-oic acid; 3alpha,7beta,12alpha-Trihydroxy-5beta-cholanic acid; 7beta-Hydroxyisocholic acid; 7-Epicholic acid [boundary]. EX_uchol(e), no gene assigned.
- Ursodeoxycholic acid 3-sulfate [cytosol] -> Ursodeoxycholic acid 3-sulfate [boundary]. DM_udca3s(c), no gene assigned. Closed in the default model.
- Ursodeoxycholic acid 3-sulfate [boundary] -> Ursodeoxycholic acid 3-sulfate [extracellular]. EX_udca3s(e) (reversible), no gene assigned.
- Ursodeoxycholic acid 3-sulfate [extracellular] -> Ursodeoxycholic acid 3-sulfate [boundary]. EX_udca3s(e), no gene assigned.
- histidine [cytosol] -> histidine [boundary]. Sink his L[c], no gene assigned. Closed in the default model.
- histidine [boundary] -> histidine [extracellular]. (reversible), no gene assigned.
- histidine [extracellular] -> histidine [boundary]. HMR_9038, no gene assigned.
- isoleucine [cytosol] -> isoleucine [boundary]. Sink ile L[c], no gene assigned. Closed in the default model.
- isoleucine [boundary] -> isoleucine [extracellular]. (reversible), no gene assigned.
- isoleucine [extracellular] -> isoleucine [boundary]. HMR_9039, no gene assigned.
- leucine [cytosol] -> leucine [boundary]. Sink leu L[c], no gene assigned. Closed in the default model.
- leucine [boundary] -> leucine [extracellular]. (reversible), no gene assigned.
- leucine [extracellular] -> leucine [boundary]. HMR_9040, no gene assigned.
- lysine [cytosol] -> lysine [boundary]. Sink lys L[c], no gene assigned. Closed in the default model.
- lysine [boundary] -> lysine [extracellular]. (reversible), no gene assigned.
- lysine [extracellular] -> lysine [boundary]. HMR_9041, no gene assigned.
- methionine [cytosol] -> methionine [boundary]. Sink met L[c], no gene assigned. Closed in the default model.
- methionine [boundary] -> methionine [extracellular]. (reversible), no gene assigned.
- methionine [extracellular] -> methionine [boundary]. HMR_9042, no gene assigned.
- phenylalanine [cytosol] -> phenylalanine [boundary]. Sink phe L[c], no gene assigned. Closed in the default model.
- phenylalanine [boundary] -> phenylalanine [extracellular]. (reversible), no gene assigned.
- phenylalanine [extracellular] -> phenylalanine [boundary]. HMR_9043, no gene assigned.
- threonine [cytosol] -> threonine [boundary]. Sink thr L[c], no gene assigned. Closed in the default model.
- threonine [boundary] -> threonine [extracellular]. (reversible), no gene assigned.
- threonine [extracellular] -> threonine [boundary]. HMR_9044, no gene assigned.
- tryptophan [cytosol] -> tryptophan [boundary]. Sink trp L[c], no gene assigned. Closed in the default model.
- tryptophan [boundary] -> tryptophan [extracellular]. (reversible), no gene assigned.
- tryptophan [extracellular] -> tryptophan [boundary]. HMR_9045, no gene assigned.
- valine [cytosol] -> valine [boundary]. Sink val L[c], no gene assigned. Closed in the default model.
- valine [boundary] -> valine [extracellular]. (reversible), no gene assigned.
- valine [extracellular] -> valine [boundary]. HMR_9046, no gene assigned.
- alanine [cytosol] -> alanine [boundary]. Sink ala L[c], no gene assigned. Closed in the default model.
- alanine [boundary] -> alanine [extracellular]. (reversible), no gene assigned.
- alanine [extracellular] -> alanine [boundary]. HMR_9061, no gene assigned.
- arginine [cytosol] -> arginine [boundary]. Sink arg L[c], no gene assigned. Closed in the default model.
- arginine [boundary] -> arginine [extracellular]. (reversible), no gene assigned.
- arginine [extracellular] -> arginine [boundary]. HMR_9066, no gene assigned.
- asparagine [cytosol] -> asparagine [boundary]. Sink asn L[c], no gene assigned. Closed in the default model.
- asparagine [boundary] -> asparagine [extracellular]. (reversible), no gene assigned.
- asparagine [extracellular] -> asparagine [boundary]. HMR_9062, no gene assigned.
- aspartate [cytosol] -> aspartate [boundary]. Sink asp L[c], no gene assigned. Closed in the default model.
- aspartate [boundary] -> aspartate [extracellular]. (reversible), no gene assigned.
- aspartate [extracellular] -> aspartate [boundary]. HMR_9070, no gene assigned.
- cysteine [cytosol] -> cysteine [boundary]. Sink cys L[c], no gene assigned. Closed in the default model.
- cysteine [boundary] -> cysteine [extracellular]. (reversible), no gene assigned.
- cysteine [extracellular] -> cysteine [boundary]. HMR_9065, no gene assigned.
- glutamine [cytosol] -> glutamine [boundary]. Sink gln L[c], no gene assigned. Closed in the default model.
- glutamine [boundary] -> glutamine [extracellular]. (reversible), no gene assigned.
- glutamine [extracellular] -> glutamine [boundary]. HMR_9063, no gene assigned.
- glutamate [cytosol] -> glutamate [boundary]. Sink glu L[c], no gene assigned. Closed in the default model.
- glutamate [boundary] -> glutamate [extracellular]. (reversible), no gene assigned.
- glutamate [extracellular] -> glutamate [boundary]. HMR_9071, no gene assigned.
- proline [cytosol] -> proline [boundary]. Sink pro L[c], no gene assigned. Closed in the default model.
- proline [boundary] -> proline [extracellular]. (reversible), no gene assigned.
- proline [extracellular] -> proline [boundary]. HMR_9068, no gene assigned.
- serine [cytosol] -> serine [boundary]. Sink ser L[c], no gene assigned. Closed in the default model.
- serine [boundary] -> serine [extracellular]. (reversible), no gene assigned.
- serine [extracellular] -> serine [boundary]. HMR_9069, no gene assigned.
- tyrosine [cytosol] -> tyrosine [boundary]. Sink tyr L[c], no gene assigned. Closed in the default model.
- tyrosine [boundary] -> tyrosine [extracellular]. (reversible), no gene assigned.
- tyrosine [extracellular] -> tyrosine [boundary]. HMR_9064, no gene assigned.
- glycine [cytosol] -> glycine [boundary]. Sink_gly[c], no gene assigned. Closed in the default model.
- glycine [boundary] -> glycine [extracellular]. (reversible), no gene assigned.
- glycine [extracellular] -> glycine [boundary]. HMR_9067, no gene assigned.
- 5-S-glutathionyl-L-dopa [cytosol] -> 5-S-glutathionyl-L-dopa [boundary]. DM_CE5026[c], no gene assigned. Closed in the default model.
- 5-S-glutathionyl-dopamine [cytosol] -> 5-S-glutathionyl-dopamine [boundary]. DM_CE5025[c], no gene assigned. Closed in the default model.
- 5-S-glutathionyl-dopamine [boundary] -> 5-S-glutathionyl-dopamine [extracellular]. Exchange of 5-S-Glutathionyl-Dopamine  (reversible), no gene assigned.
- 5-S-glutathionyl-dopamine [extracellular] -> 5-S-glutathionyl-dopamine [boundary]. Exchange of 5-S-Glutathionyl-Dopamine, no gene assigned.
- dopaminochrome [cytosol] -> dopaminochrome [boundary]. DM_CE4888[c], no gene assigned. Closed in the default model.
- 4-aminobutyrate [cytosol] -> 4-aminobutyrate [boundary]. DM_4abut[c], no gene assigned. Closed in the default model.
- 4-aminobutyrate [boundary] -> 4-aminobutyrate [extracellular]. (reversible), no gene assigned.
- 4-aminobutyrate [extracellular] -> 4-aminobutyrate [boundary]. HMR_9091, no gene assigned.
- dopamine [cytosol] -> dopamine [boundary]. DM_dopa[c], no gene assigned. Closed in the default model.
- dopamine [boundary] -> dopamine [extracellular]. (reversible), no gene assigned.
- dopamine [extracellular] -> dopamine [boundary]. HMR_9092, no gene assigned.
- serotonin [cytosol] -> serotonin [boundary]. DM_srtn[c], no gene assigned. Closed in the default model.
- serotonin [boundary] -> serotonin [extracellular]. (reversible), no gene assigned.
- serotonin [extracellular] -> serotonin [boundary]. HMR_9412, no gene assigned.
- adrenaline [cytosol] -> adrenaline [boundary]. DM_adrnl[c], no gene assigned. Closed in the default model.
- adrenaline [boundary] -> adrenaline [extracellular]. (reversible), no gene assigned.
- adrenaline [extracellular] -> adrenaline [boundary]. HMR_9095, no gene assigned.
- histamine [cytosol] -> histamine [boundary]. DM_hista[c], no gene assigned. Closed in the default model.
- histamine [boundary] -> histamine [extracellular]. Exchange of Histamine  (reversible), no gene assigned.
- histamine [extracellular] -> histamine [boundary]. Exchange of Histamine, no gene assigned.
- 4-hydroxy-2-quinolinecarboxylic acid [cytosol] -> 4-hydroxy-2-quinolinecarboxylic acid [boundary]. DM_kynate[c], no gene assigned. Closed in the default model.
- noradrenaline [cytosol] -> noradrenaline [boundary]. DM_nrpphr[c], no gene assigned. Closed in the default model.
- noradrenaline [boundary] -> noradrenaline [extracellular]. (reversible), no gene assigned.
- noradrenaline [extracellular] -> noradrenaline [boundary]. HMR_9093, no gene assigned.
- tyramine [cytosol] -> tyramine [boundary]. DM_tym[c], no gene assigned. Closed in the default model.
- tyramine [boundary] -> tyramine [extracellular]. Exchange of Tyramine (reversible), no gene assigned.
- tyramine [extracellular] -> tyramine [boundary]. Exchange of Tyramine, no gene assigned.
- kynurenine [cytosol] -> kynurenine [boundary]. DM_Lkynr[c], no gene assigned. Closed in the default model.
- kynurenine [boundary] -> kynurenine [extracellular]. Exchange of L-Kynurenine (reversible), no gene assigned.
- kynurenine [extracellular] -> kynurenine [boundary]. Exchange of L-Kynurenine, no gene assigned.
- cob(II)alamin [mitochondria] -> cob(II)alamin [boundary]. DM_cbl2[m], no gene assigned. Closed in the default model.
- cob(I)alamin [mitochondria] -> cob(I)alamin [boundary]. DM_cbl1[m], no gene assigned. Closed in the default model.
- biotin [mitochondria] -> biotin [boundary]. DM_btn[m], no gene assigned. Closed in the default model.
- biotin [nucleus] -> biotin [boundary]. DM_btn[n], no gene assigned. Closed in the default model.
- H2O [boundary] -> H2O [extracellular]. (reversible), no gene assigned.
- O2 [boundary] -> O2 [extracellular]. (reversible), no gene assigned.
- CO2 [boundary] -> CO2 [extracellular]. (reversible), no gene assigned.
- Pi [boundary] -> Pi [extracellular]. (reversible), no gene assigned.
- NH3 [boundary] -> NH3 [extracellular]. (reversible), no gene assigned.
- Na+ [boundary] -> Na+ [extracellular]. (reversible), no gene assigned.
- H+ [boundary] -> H+ [extracellular]. (reversible), no gene assigned.
- K+ [boundary] -> K+ [extracellular]. (reversible), no gene assigned.
- ADP [boundary] -> ADP [extracellular]. (reversible), no gene assigned.
- AMP [boundary] -> AMP [extracellular]. (reversible), no gene assigned.
- CMP [boundary] -> CMP [extracellular]. (reversible), no gene assigned.
- GDP [boundary] -> GDP [extracellular]. (reversible), no gene assigned.
- GTP [boundary] -> GTP [extracellular]. (reversible), no gene assigned.
- H2O2 [boundary] -> H2O2 [extracellular]. (reversible), no gene assigned.
- UDP [boundary] -> UDP [extracellular]. (reversible), no gene assigned.
- ATP [boundary] -> ATP [extracellular]. Exchange of ATP  (reversible), no gene assigned.
- FAD [boundary] -> FAD [extracellular]. Exchange of Flavin Adenine Dinucleotide Oxidized (reversible), no gene assigned.
- CoA [boundary] -> CoA [extracellular]. Exchange of Coenzyme A (reversible), no gene assigned.
- PPi [boundary] -> PPi [extracellular]. Exchange of Ppi (reversible), no gene assigned.
- NH4+ [boundary] -> NH4+ [extracellular]. Exchange of Ammonia  (reversible), no gene assigned.
- 22 alanine [cytosol] + 12 arginine [cytosol] + 12 asparagine [cytosol] + 26 aspartate [cytosol] + 1400 ATP [cytosol] + 6 cysteine [cytosol] + 15 glutamate [cytosol] + 14 glutamine [cytosol] + 18 glycine [cytosol] + 1400 H2O [cytosol] + 9 histidine [cytosol] + 12 isoleucine [cytosol] + 39 leucine [cytosol] + 18 lysine [cytosol] + 8 methionine [cytosol] + 20 phenylalanine [cytosol] + 15 proline [cytosol] + 31 serine [cytosol] + 25 threonine [cytosol] + 7 tryptophan [cytosol] + 13 tyrosine [cytosol] + 28 valine [cytosol] + 0.015179 prot_P46976 [extracellular] -> 1050 ADP [cytosol] + 350 AMP [cytosol] + glycogenin [cytosol] + 1050 Pi [cytosol] + 350 PPi [cytosol]. Glycogenin Protein Assembly (No1), encoded by GYG1.
- H2O [endoplasmic reticulum] + dihydroceramide pool [endoplasmic reticulum] + 1.6614e-07 prot_Q9NUN7 [extracellular] -> sphinganine [endoplasmic reticulum] + R Total [endoplasmic reticulum]. Alkaline Ceramidase 1 (Acer1) Or Alkaline Ceramidase 3 (Acer3) (No1), encoded by ACER3.
- ceramide pool [Golgi apparatus] + H2O [Golgi apparatus] + 1.6614e-07 prot_Q9NUN7 [extracellular] -> sphingosine [Golgi apparatus] + R Total [Golgi apparatus]. Alkaline Ceramidase 2 (Acer2) Or Alkaline Ceramidase 3 (Acer3) (No1), encoded by ACER3.
- benzo[a]pyrene [extracellular] -> benzo[a]pyrene [boundary]. HMR_7108, no gene assigned.
- benzo[a]pyrene [boundary] -> benzo[a]pyrene [extracellular]. (reversible), no gene assigned.
- naphthalene [extracellular] -> naphthalene [boundary]. HMR_7110, no gene assigned.
- naphthalene [boundary] -> naphthalene [extracellular]. (reversible), no gene assigned.
- aflatoxin B1 [extracellular] -> aflatoxin B1 [boundary]. HMR_7112, no gene assigned.
- aflatoxin B1 [boundary] -> aflatoxin B1 [extracellular]. (reversible), no gene assigned.
- trichloroethene [extracellular] -> trichloroethene [boundary]. HMR_7114, no gene assigned.
- trichloroethene [boundary] -> trichloroethene [extracellular]. (reversible), no gene assigned.
- bromobenzene [extracellular] -> bromobenzene [boundary]. HMR_7116, no gene assigned.
- bromobenzene [boundary] -> bromobenzene [extracellular]. (reversible), no gene assigned.
- 7,12-dimethylbenz[a]anthracene [extracellular] -> 7,12-dimethylbenz[a]anthracene [boundary]. HMR_7118, no gene assigned.
- 7,12-dimethylbenz[a]anthracene [boundary] -> 7,12-dimethylbenz[a]anthracene [extracellular]. (reversible), no gene assigned.
- 4-(n-nitrosomethylamino)-1-(3-pyridyl)-1-butanone [extracellular] -> 4-(n-nitrosomethylamino)-1-(3-pyridyl)-1-butanone [boundary]. HMR_7120, no gene assigned.
- 4-(n-nitrosomethylamino)-1-(3-pyridyl)-1-butanone [boundary] -> 4-(n-nitrosomethylamino)-1-(3-pyridyl)-1-butanone [extracellular]. (reversible), no gene assigned.
- 1-nitronaphthalene [extracellular] -> 1-nitronaphthalene [boundary]. HMR_7122, no gene assigned.
- 1-nitronaphthalene [boundary] -> 1-nitronaphthalene [extracellular]. (reversible), no gene assigned.
- 1,1-dichloroethylene [extracellular] -> 1,1-dichloroethylene [boundary]. HMR_7124, no gene assigned.
- 1,1-dichloroethylene [boundary] -> 1,1-dichloroethylene [extracellular]. (reversible), no gene assigned.
- 1,2-dibromoethane [extracellular] -> 1,2-dibromoethane [boundary]. HMR_7126, no gene assigned.
- 1,2-dibromoethane [boundary] -> 1,2-dibromoethane [extracellular]. (reversible), no gene assigned.
- chylomicron [extracellular] -> chylomicron [boundary]. HMR_9024, no gene assigned.
- chylomicron [boundary] -> chylomicron [extracellular]. (reversible), no gene assigned.
- propanoate [extracellular] -> propanoate [boundary]. HMR_9808, no gene assigned.
- propanoate [boundary] -> propanoate [extracellular]. (reversible), no gene assigned.
- butyrate [extracellular] -> butyrate [boundary]. HMR_9809, no gene assigned.
- butyrate [boundary] -> butyrate [extracellular]. (reversible), no gene assigned.
- valeric acid [extracellular] -> valeric acid [boundary]. HMR_9810, no gene assigned.
- valeric acid [boundary] -> valeric acid [extracellular]. (reversible), no gene assigned.
- hexanoic acid [extracellular] -> hexanoic acid [boundary]. HMR_9811, no gene assigned.
- hexanoic acid [boundary] -> hexanoic acid [extracellular]. (reversible), no gene assigned.
- heptylic acid [extracellular] -> heptylic acid [boundary]. HMR_9812, no gene assigned.
- heptylic acid [boundary] -> heptylic acid [extracellular]. (reversible), no gene assigned.
- octanoic acid [extracellular] -> octanoic acid [boundary]. HMR_9813, no gene assigned.
- octanoic acid [boundary] -> octanoic acid [extracellular]. (reversible), no gene assigned.
- nonanoic acid [extracellular] -> nonanoic acid [boundary]. HMR_9814, no gene assigned.
- nonanoic acid [boundary] -> nonanoic acid [extracellular]. (reversible), no gene assigned.
- decanoic acid [extracellular] -> decanoic acid [boundary]. HMR_9815, no gene assigned.
- decanoic acid [boundary] -> decanoic acid [extracellular]. (reversible), no gene assigned.
- undecylic acid [extracellular] -> undecylic acid [boundary]. HMR_9816, no gene assigned.
- undecylic acid [boundary] -> undecylic acid [extracellular]. (reversible), no gene assigned.
- NEFA blood pool in [extracellular] -> NEFA blood pool in [boundary]. HMR_9033, no gene assigned.
- NEFA blood pool in [boundary] -> NEFA blood pool in [extracellular]. (reversible), no gene assigned.
- glucose [extracellular] -> glucose [boundary]. HMR_9034, no gene assigned.
- glucose [boundary] -> glucose [extracellular]. (reversible), no gene assigned.
- linolenate [extracellular] -> linolenate [boundary]. HMR_9036, no gene assigned.
- linolenate [boundary] -> linolenate [extracellular]. (reversible), no gene assigned.
- phytanic acid [extracellular] -> phytanic acid [boundary]. HMR_9037, no gene assigned.
- phytanic acid [boundary] -> phytanic acid [extracellular]. (reversible), no gene assigned.
- VLDL [extracellular] -> VLDL [boundary]. HMR_9049, no gene assigned.
- VLDL [boundary] -> VLDL [extracellular]. (reversible), no gene assigned.
- chylomicron remnant [extracellular] -> chylomicron remnant [boundary]. HMR_9052, no gene assigned.
- chylomicron remnant [boundary] -> chylomicron remnant [extracellular]. (reversible), no gene assigned.
- VLDL remnant [extracellular] -> VLDL remnant [boundary]. HMR_9053, no gene assigned.
- VLDL remnant [boundary] -> VLDL remnant [extracellular]. (reversible), no gene assigned.
- LDL remnant [extracellular] -> LDL remnant [boundary]. HMR_9055, no gene assigned.
- LDL remnant [boundary] -> LDL remnant [extracellular]. (reversible), no gene assigned.
- sulfate [extracellular] -> sulfate [boundary]. HMR_9074, no gene assigned.
- sulfate [boundary] -> sulfate [extracellular]. (reversible), no gene assigned.
- urate [extracellular] -> urate [boundary]. HMR_9075, no gene assigned.
- urate [boundary] -> urate [extracellular]. (reversible), no gene assigned.
- Fe2+ [extracellular] -> Fe2+ [boundary]. HMR_9076, no gene assigned.
- Fe2+ [boundary] -> Fe2+ [extracellular]. (reversible), no gene assigned.
- HCO3- [extracellular] -> HCO3- [boundary]. HMR_9078, no gene assigned.
- HCO3- [boundary] -> HCO3- [extracellular]. (reversible), no gene assigned.
- zinc [extracellular] -> zinc [boundary]. HMR_9080, no gene assigned.
- zinc [boundary] -> zinc [extracellular]. (reversible), no gene assigned.
- Ca2+ [extracellular] -> Ca2+ [boundary]. HMR_9082, no gene assigned.
- Ca2+ [boundary] -> Ca2+ [extracellular]. (reversible), no gene assigned.
- ethanolamine [extracellular] -> ethanolamine [boundary]. HMR_9084, no gene assigned.
- ethanolamine [boundary] -> ethanolamine [extracellular]. (reversible), no gene assigned.
- glycerol [extracellular] -> glycerol [boundary]. HMR_9085, no gene assigned.
- glycerol [boundary] -> glycerol [extracellular]. (reversible), no gene assigned.
- acetate [extracellular] -> acetate [boundary]. HMR_9086, no gene assigned.
- acetate [boundary] -> acetate [extracellular]. (reversible), no gene assigned.
- ornithine [extracellular] -> ornithine [boundary]. HMR_9087, no gene assigned.
- ornithine [boundary] -> ornithine [extracellular]. (reversible), no gene assigned.
- 5-hydroxy-L-tryptophan [extracellular] -> 5-hydroxy-L-tryptophan [boundary]. HMR_9094, no gene assigned.
- 5-hydroxy-L-tryptophan [boundary] -> 5-hydroxy-L-tryptophan [extracellular]. (reversible), no gene assigned.
- Fe3+ [extracellular] -> Fe3+ [boundary]. HMR_9096, no gene assigned.
- Fe3+ [boundary] -> Fe3+ [extracellular]. (reversible), no gene assigned.
- D-aspartate [extracellular] -> D-aspartate [boundary]. HMR_9097, no gene assigned.
- D-aspartate [boundary] -> D-aspartate [extracellular]. (reversible), no gene assigned.
- D-alanine [extracellular] -> D-alanine [boundary]. HMR_9098, no gene assigned.
- D-alanine [boundary] -> D-alanine [extracellular]. (reversible), no gene assigned.
- ethanol [extracellular] -> ethanol [boundary]. HMR_9099, no gene assigned.
- ethanol [boundary] -> ethanol [extracellular]. (reversible), no gene assigned.
- 5-formyl-THF [extracellular] -> 5-formyl-THF [boundary]. HMR_9100, no gene assigned.
- 5-formyl-THF [boundary] -> 5-formyl-THF [extracellular]. (reversible), no gene assigned.
- PNP [extracellular] -> PNP [boundary]. HMR_9101, no gene assigned.
- PNP [boundary] -> PNP [extracellular]. (reversible), no gene assigned.
- thiamin-P [extracellular] -> thiamin-P [boundary]. HMR_9105, no gene assigned.
- thiamin-P [boundary] -> thiamin-P [extracellular]. (reversible), no gene assigned.
- heme [extracellular] -> heme [boundary]. HMR_9107, no gene assigned.
- heme [boundary] -> heme [extracellular]. (reversible), no gene assigned.
- biocytin [extracellular] -> biocytin [boundary]. HMR_9110, no gene assigned.
- biocytin [boundary] -> biocytin [extracellular]. (reversible), no gene assigned.
- heparan sulfate proteoglycan [extracellular] -> heparan sulfate proteoglycan [boundary]. HMR_9111, no gene assigned.
- heparan sulfate proteoglycan [boundary] -> heparan sulfate proteoglycan [extracellular]. (reversible), no gene assigned.
- keratan sulfate I [extracellular] -> keratan sulfate I [boundary]. HMR_9113, no gene assigned.
- keratan sulfate I [boundary] -> keratan sulfate I [extracellular]. (reversible), no gene assigned.
- keratan sulfate I, degradation product 1 [extracellular] -> keratan sulfate I, degradation product 1 [boundary]. HMR_9114, no gene assigned.
- keratan sulfate I, degradation product 1 [boundary] -> keratan sulfate I, degradation product 1 [extracellular]. (reversible), no gene assigned.
- keratan sulfate II (core 2-linked) [extracellular] -> keratan sulfate II (core 2-linked) [boundary]. HMR_9115, no gene assigned.
- keratan sulfate II (core 2-linked) [boundary] -> keratan sulfate II (core 2-linked) [extracellular]. (reversible), no gene assigned.
- keratan sulfate II (core 4-linked) [extracellular] -> keratan sulfate II (core 4-linked) [boundary]. HMR_9116, no gene assigned.
- keratan sulfate II (core 4-linked) [boundary] -> keratan sulfate II (core 4-linked) [extracellular]. (reversible), no gene assigned.
- chondroitin sulfate A (GalNAc4S-GlcA) proteoglycan [extracellular] -> chondroitin sulfate A (GalNAc4S-GlcA) proteoglycan [boundary]. HMR_9117, no gene assigned.
- chondroitin sulfate A (GalNAc4S-GlcA) proteoglycan [boundary] -> chondroitin sulfate A (GalNAc4S-GlcA) proteoglycan [extracellular]. (reversible), no gene assigned.
- chondroitin sulfate B - dermatan sulfate (IdoA2S-GalNAc4S) proteoglycan [extracellular] -> chondroitin sulfate B - dermatan sulfate (IdoA2S-GalNAc4S) proteoglycan [boundary]. HMR_9118, no gene assigned.
- chondroitin sulfate B - dermatan sulfate (IdoA2S-GalNAc4S) proteoglycan [boundary] -> chondroitin sulfate B - dermatan sulfate (IdoA2S-GalNAc4S) proteoglycan [extracellular]. (reversible), no gene assigned.
- chondroitin sulfate C (GalNAc6S-GlcA) proteoglycan [extracellular] -> chondroitin sulfate C (GalNAc6S-GlcA) proteoglycan [boundary]. HMR_9119, no gene assigned.
- chondroitin sulfate C (GalNAc6S-GlcA) proteoglycan [boundary] -> chondroitin sulfate C (GalNAc6S-GlcA) proteoglycan [extracellular]. (reversible), no gene assigned.
- chondroitin sulfate D (GlcNAc6S-GlcA2S) proteoglycan [extracellular] -> chondroitin sulfate D (GlcNAc6S-GlcA2S) proteoglycan [boundary]. HMR_9120, no gene assigned.
- chondroitin sulfate D (GlcNAc6S-GlcA2S) proteoglycan [boundary] -> chondroitin sulfate D (GlcNAc6S-GlcA2S) proteoglycan [extracellular]. (reversible), no gene assigned.
- chondroitin sulfate E (GalNAc4,6diS-GlcA) proteoglycan [extracellular] -> chondroitin sulfate E (GalNAc4,6diS-GlcA) proteoglycan [boundary]. HMR_9121, no gene assigned.
- chondroitin sulfate E (GalNAc4,6diS-GlcA) proteoglycan [boundary] -> chondroitin sulfate E (GalNAc4,6diS-GlcA) proteoglycan [extracellular]. (reversible), no gene assigned.
- hyaluronate [extracellular] -> hyaluronate [boundary]. HMR_9122, no gene assigned.
- hyaluronate [boundary] -> hyaluronate [extracellular]. (reversible), no gene assigned.
- hyaluronan biosynthesis, precursor 1 [extracellular] -> hyaluronan biosynthesis, precursor 1 [boundary]. HMR_9123, no gene assigned.
- hyaluronan biosynthesis, precursor 1 [boundary] -> hyaluronan biosynthesis, precursor 1 [extracellular]. (reversible), no gene assigned.
- de-Fuc form of PA6 [extracellular] -> de-Fuc form of PA6 [boundary]. HMR_9124, no gene assigned.
- de-Fuc form of PA6 [boundary] -> de-Fuc form of PA6 [extracellular]. (reversible), no gene assigned.
- PA6 [extracellular] -> PA6 [boundary]. HMR_9125, no gene assigned.
- PA6 [boundary] -> PA6 [extracellular]. (reversible), no gene assigned.
- n2m2nmasn [extracellular] -> n2m2nmasn [boundary]. HMR_9126, no gene assigned.
- n2m2nmasn [boundary] -> n2m2nmasn [extracellular]. (reversible), no gene assigned.
- estradiol-17beta 3-glucuronide [extracellular] -> estradiol-17beta 3-glucuronide [boundary]. HMR_9129, no gene assigned.
- estradiol-17beta 3-glucuronide [boundary] -> estradiol-17beta 3-glucuronide [extracellular]. (reversible), no gene assigned.
- acetoacetate [extracellular] -> acetoacetate [boundary]. HMR_9132, no gene assigned.
- acetoacetate [boundary] -> acetoacetate [extracellular]. (reversible), no gene assigned.
- pyruvate [extracellular] -> pyruvate [boundary]. HMR_9133, no gene assigned.
- pyruvate [boundary] -> pyruvate [extracellular]. (reversible), no gene assigned.